One subsystem of AGORA2 Escherichia coli DEC14B, a genome-scale metabolic model of Escherichia coli DEC14B, version 2.01: 42 reactions and 61 genes.

- 1-Pyrroline-4-hydroxy-2-carboxylate + Water + proton ⇌ 2,5-Dioxopentanoate + Ammonium in the cytosol. 1-Pyrroline-4-hydroxy-2-carboxylate aminohydrolase (decyclizing) (EC 3.5.4.22), encoded by BE76_RS21010. MetaNetX MNXR93752.
- 5-Deoxyadenosine + Water → 5-deoxyribose + Adenine in the cytosol. 5-deoxyadenosine nuclosidase, no gene assigned.
- trans-Aconitate + S-Adenosyl-L-methionine → E-3-carboxy-2-pentenedioate 6-methyl ester + S-Adenosyl-L-homocysteine in the cytosol. Trans-aconitate methyltransferase (EC 2.1.1.144), encoded by WP_001286568.1 or BE76_RS14850. MetaNetX MNXR441.
- S-Adenosyl-L-methionine + [Myeline basic protein] L-arginine ⇌ S-Adenosyl-L-homocysteine + proton + [Myeline basic protein] N(omega)-methyl-L-arginine in the cytosol. S-Adenosyl-L-methionine:[myelin-basic-protein]-arginine N-omega methyltransferase, encoded by WP_000096011.1.
- N(2)-acetyl-L-ornithine + 2-Oxoglutarate ⇌ 2-acetamido-5-oxopentanoate + L-glutamate in the cytosol. acetylornithine transaminase (EC 2.6.1.11), encoded by 868202.3.4751_7.peg. MetaNetX MNXR30610.
- ATP + L-glutamate → ADP + L-Glutamate 5-phosphate in the cytosol. glutamate 5-kinase (EC 2.7.2.11), encoded by 868202.3.431.peg. MetaNetX MNXR32778.
- L-Glutamate 5-phosphate + proton + Nicotinamide adenine dinucleotide phosphate - reduced ⇌ L-Glutamate 5-semialdehyde + Nicotinamide adenine dinucleotide phosphate + hydrogenphosphate in the cytosol. Glutamate-5-semialdehyde dehydrogenase, reversible (EC 1.2.1.41), encoded by 868202.3.432.peg. MetaNetX MNXR2454.
- N(2)-acetyl-L-ornithine + L-glutamate ⇌ N-acetyl-L-glutamate(2-) + Ornithine in the cytosol. ornithine transacetylase (EC 2.3.1.35), encoded by 868202.3.4750_17.peg. MetaNetX MNXR32051.
- N-acetyl-L-glutamate(2-) + ATP → N-acetyl-L-gamma-glutamyl phosphate(3-) + ADP in the cytosol. acetylglutamate kinase (EC 2.7.2.8), encoded by (BE76_RS02385 or WP_001295507.1) or (BE76_RS02385 or WP_001295507.1). MetaNetX MNXR382.
- 4-Aminobutanoate + L-arginine ⇌ 4-Guanidinobutanoate + Ornithine in the cytosol. L-Arginine:glycine amidinotransferase, encoded by BE76_RS02445 or WP_000130189.1 or BE76_RS22955 or BE76_RS18445.
- 4-Guanidinobutanoate + Water ⇌ 4-Aminobutanoate + Urea in the cytosol. 4-Guanidinobutanoate amidinohydrolase, encoded by WP_001433172.1 or BE76_RS21370.
- S-Adenosyl-L-methionine + proton → S-Adenosylmethioninamine + Carbon dioxide in the cytosol. Adenosylmethionine Decarboxylase (EC 4.1.1.50), encoded by BE76_RS22465. Rhea 15984; KEGG R00178; MetaNetX MNXR95455.
- Allophanate + Water + 3 proton → 2 Carbon dioxide + 2 Ammonium in the cytosol. allophanate hydrolase (EC 3.5.1.54), encoded by BE76_RS19015 and BE76_RS19020. MetaNetX MNXR81667.
- 4-Guanidinobutanamide + Water → 4-Guanidinobutanoate + Ammonium in the cytosol. amidase (EC 3.5.1.4), encoded by BE76_RS21840. MetaNetX MNXR81677.
- Water + 2-Phenylacetamide → Ammonium + phenylacetate in the cytosol. amidase (EC 3.5.1.4), encoded by BE76_RS21840. MetaNetX MNXR81678.
- Acetamide + Water → Acetate + Ammonium in the cytosol. amidase (EC 3.5.1.4), encoded by BE76_RS21840. MetaNetX MNXR81680.
- Acrylamide + Water → acrylate + Ammonium in the cytosol. amidase (EC 3.5.1.4), encoded by BE76_RS21840. MetaNetX MNXR81681.
- L-arginine + proton → agmatinium(2+) + Carbon dioxide in the cytosol. arginine decarboxylase (EC 4.1.1.19), encoded by BE76_RS01335 or BE76_RS07890 or (WP_000978647.1 or WP_001295380.1). MetaNetX MNXR778.
- agmatinium(2+) + Water → Putrescine + Urea in the cytosol. agmatinase (EC 3.5.3.11), encoded by WP_000105566.1 or BE76_RS07900. MetaNetX MNXR558.
- Putrescine + Spermidine ⇌ trimethylenediaminium + Homospermidine in the cytosol. Spermidine:putrescine 4-aminobutyltransferase, encoded by WP_001297633.1 or BE76_RS02485.
- 2 Putrescine ⇌ Homospermidine + Ammonium in the cytosol. Putrescine:putrescine 4-aminobutyltransferase (ammonia-forming), encoded by BE76_RS02485 or WP_001297633.1.
- L-arginine ⇌ D-arginine in the cytosol. Arginine racemase, encoded by BE76_RS10800 or BE76_RS03200.
- L-arginine + Succinyl-CoA → Coenzyme A + proton + N2-Succinyl-L-arginine in the cytosol. Arginine succinyltransferase (EC 2.3.1.109), encoded by BE76_RS13690 or WP_000989414.1. MetaNetX MNXR879.
- 2 Water + 2 proton + N2-Succinyl-L-arginine → Carbon dioxide + 2 Ammonium + N2-Succinyl-L-ornithine in the cytosol. Succinylarginine dihydrolase (EC 2.6.1.69), encoded by BE76_RS13700 or WP_000995006.1. MetaNetX MNXR84149.
- 2-Oxoglutarate + N2-Succinyl-L-ornithine → L-glutamate + N2-Succinyl-L-glutamate 5-semialdehyde in the cytosol. Succinylornithine transaminase (EC 2.6.1.81), encoded by BE76_RS13685. MetaNetX MNXR32423.
- Water + Nicotinamide adenine dinucleotide + N2-Succinyl-L-glutamate 5-semialdehyde → 2 proton + Nicotinamide adenine dinucleotide - reduced + N2-Succinyl-L-glutamate in the cytosol. Succinylglutamic semialdehyde dehydrogenase (EC 1.2.1.71), encoded by BE76_RS13695. MetaNetX MNXR4831.
- Water + N2-Succinyl-L-glutamate → L-glutamate + Succinate in the cytosol. Succinylglutamate desuccinylase (EC 3.5.1.96), encoded by (WP_000368492.1 or BE76_RS13705) or (WP_000368492.1 or BE76_RS13705). MetaNetX MNXR32394.
- ATP + Carbon dioxide + Ammonium → ADP + Carbamoyl phosphate + 2 proton in the cytosol. Carbamate kinase, encoded by WP_000661607.1 or BE76_RS20480 or WP_000855388.1 or BE76_RS21460.
- N(2)-acetyl-L-ornithine + Carbamoyl phosphate → N-Acetyl-L-citrulline + hydrogenphosphate in the cytosol. N-acetylornithine carbamoyltransferase (EC 2.1.3.9), encoded by BE76_RS07910 or BE76_RS10310 or WP_000087280.1 or WP_000098614.1. MetaNetX MNXR8742.
- creatinine + Water + proton ⇌ N-Methylhydantoin + Ammonium in the cytosol. Creatinine iminohydrolase, encoded by BE76_RS15805 or WP_001176295.1.
- 2-Oxoglutarate + erythro-4-hydroxy-L-glutamate(1-) → 4-hydroxy-2-oxoglutarate(2-) + L-glutamate in the cytosol. L-Erythro-4-Hydroxyglutamate:2-Oxoglutarate Aminotransferase (EC 2.6.1.1), encoded by WP_000462707.1 or BE76_RS17625. MetaNetX MNXR33771.
- gamma-glutamyl-gamma-butyraldehyde + Water + Nicotinamide adenine dinucleotide phosphate ⇌ gamma-glutamyl-gamma aminobutyric acid + 2 proton + Nicotinamide adenine dinucleotide phosphate - reduced in the cytosol. gamma-glutamyl-gamma aminobutyric acid dehydrogenase (EC 1.2.1.-), encoded by BE76_RS15690 or (BE76_RS05395 or WP_000799956.1 or WP_001289162.1). MetaNetX MNXR2598.
- gamma-glutamyl-gamma-butyraldehyde + Water + Nicotinamide adenine dinucleotide ⇌ gamma-glutamyl-gamma aminobutyric acid + 2 proton + Nicotinamide adenine dinucleotide - reduced in the cytosol. Gamma-glutamyl-gamma aminobutyric acid dehydrogenase, NAD (EC 1.2.1.-), encoded by BE76_RS15690 or (WP_001289162.1 or WP_000799956.1 or BE76_RS05395). MetaNetX MNXR85589.
- 5-Methylthioadenosine + Water → 5-Methylthio-D-ribose + Adenine in the cytosol. methylthioadenosine nucleosidase (EC 3.2.2.16), encoded by BE76_RS22265 and BE76_RS22265. MetaNetX MNXR3638.
- Nicotinamide adenine dinucleotide phosphate + L-proline ⇌ 1-Pyrroline-5-carboxylate + 2 proton + Nicotinamide adenine dinucleotide phosphate - reduced in the cytosol. L-ProlineNADP+ 5-oxidoreductase (EC 1.5.1.2), encoded by BE76_RS21135 or WP_001295331.1. MetaNetX MNXR7299.
- Nicotinamide adenine dinucleotide + L-proline → 1-Pyrroline-5-carboxylate + 2 proton + Nicotinamide adenine dinucleotide - reduced in the cytosol. L-ProlineNAD+ 5-Oxidoreductase (EC 1.5.1.2, 1.5.99.8), encoded by WP_001295331.1 or BE76_RS21135. Rhea 14108; KEGG R01248; MetaNetX MNXR102303.
- Flavin adenine dinucleotide oxidized + L-proline → 1-Pyrroline-5-carboxylate + Flavin adenine dinucleotide reduced + proton in the cytosol. Proline Dehydrogenase (EC 1.5.-.-, 1.5.99.8), encoded by BE76_RS17215. KEGG R10507; MetaNetX MNXR103187.
- trans-4-hydroxy-L-proline + Flavin adenine dinucleotide oxidized ⇌ L-1-Pyrroline-3-hydroxy-5-carboxylate + Flavin adenine dinucleotide reduced + proton in the cytosol. Proline dehydrogenase (trans-4-Hydroxy-L-proline) (EC 1.5.99.8), encoded by BE76_RS17215. MetaNetX MNXR85051.
- Glutathionylspermidine + Water → Reduced glutathione + Spermidine in the cytosol. Glutathionylspermidine amidase (EC 3.5.1.78), encoded by BE76_RS07405. MetaNetX MNXR2822.
- ATP + Reduced glutathione + Spermidine → ADP + Glutathionylspermidine + proton + hydrogenphosphate in the cytosol. Glutathionylspermidine synthetase (EC 6.3.1.8), encoded by BE76_RS07405. MetaNetX MNXR2823.
- Acetyl-CoA + Spermidine → N(1)-acetylspermidinium(2+) + Coenzyme A + proton in the cytosol. Spermidine acetyltransferase (EC 2.3.1.57), encoded by WP_001138581.1 or BE76_RS14480. MetaNetX MNXR104491.
- Acetyl-CoA + Spermidine → Coenzyme A + proton + N(8)-acetylspermidinium(2+) in the cytosol. Spermidine acetyltransferase (N8) (EC 2.3.1.57, 2.6.1.29), encoded by BE76_RS14480 or WP_001138581.1. MetaNetX MNXR104492.

Genes: BE76_RS21010, WP_001433172.1, BE76_RS21370, BE76_RS02385, WP_001295507.1, BE76_RS07910, BE76_RS10310, WP_000087280.1, WP_000098614.1, WP_001286568.1, BE76_RS14850, 868202.3.4751_7.peg, BE76_RS22465, WP_000105566.1, BE76_RS07900, BE76_RS19015, BE76_RS19020, BE76_RS21840, BE76_RS02445, WP_000130189.1, BE76_RS22955, BE76_RS18445, BE76_RS01335, BE76_RS07890, WP_000978647.1, WP_001295380.1, BE76_RS10800, BE76_RS03200, BE76_RS13690, WP_000989414.1, WP_000661607.1, BE76_RS20480, WP_000855388.1, BE76_RS21460, BE76_RS15805, WP_001176295.1, WP_000462707.1, BE76_RS17625, 868202.3.432.peg, BE76_RS15690, BE76_RS05395, WP_000799956.1, WP_001289162.1, 868202.3.431.peg, BE76_RS07405, WP_000096011.1, BE76_RS22265, 868202.3.4750_17.peg, BE76_RS21135, WP_001295331.1, BE76_RS17215, WP_001297633.1, BE76_RS02485, BE76_RS13700, WP_000995006.1, WP_000368492.1, BE76_RS13705, BE76_RS13695, BE76_RS13685, WP_001138581.1, BE76_RS14480

Subsystem: Arginine and proline metabolism